# Fluorobenzoate degradation - Mycobacterium tuberculosis UT205
KEGG pathway mtd00364
Organism: Mycobacterium tuberculosis UT205 (Prokaryotes > Bacteria > Actinomycetota > Mycobacterium)
Derived from the reference map by orthology, which does not show that the pathway is active here.
Class: Metabolism > Xenobiotics biodegradation and metabolism

## Reactions
- 5-Fluoromuconolactone => 2-Maleylacetate. 5-Fluoromuconolactone + H2O <=> 2-Maleylacetate + Hydrofluoric acid (R08120, EC 3.1.1.45). Catalysed by carboxymethylenebutenolidase: UDA_2054, UDA_2765.
- 4-Fluoromuconolactone => 2-Maleylacetate. 4-Fluoromuconolactone + H2O <=> 2-Maleylacetate + Hydrofluoric acid (R08121, EC 3.1.1.45). Catalysed by carboxymethylenebutenolidase: UDA_2054, UDA_2765.

## Compounds on the reference map, across all species
Catechol; 2-Maleylacetate; 2-Chlorobenzoate; 2-Fluorobenzoate; 3-Fluorobenzoate; 4-Chlorobenzoate; 4-Fluorobenzoate; 4-Fluorobenzoyl-CoA; 4-Hydroxybenzoyl-CoA; 3,5-Dibromo-4-hydroxybenzoate; Bromoxynil; 4-Chlorobenzoyl-CoA; 2,4-Dichlorobenzoate; 2,4-Dichlorobenzoyl-CoA; Fluorobenzene; 3,5-Dibromo-4-hydroxybenzamide; 2,6-Dibromophenol; 2,6-Dibromohydroquinone; 2-Bromomaleylacetate; 3-Fluorocatechol; 4-Fluorocatechol; 3-Fluoro-cis,cis-muconate; 2-Fluoro-cis,cis-muconate; 4-Fluoromuconolactone; 5-Fluoromuconolactone; 3-Fluorocyclohexadiene-cis,cis-1,2-diol-1-carboxylate; 5-Fluorocyclohexadiene-cis,cis-1,2-diol-1-carboxylate; 4-Fluorocyclohexadiene-cis,cis-1,2-diol-1-carboxylate; 6-Fluorocyclohexadiene-cis,cis-1,2-diol-1-carboxylate; 2-Fluorocyclohexadiene-cis,cis-1,2-diol-1-carboxylate; 4-Fluorocyclohexadiene-cis,cis-1,2-diol; 1-Fluorocyclohexadiene-cis,cis-1,2-diol

## Related pathways
- Benzoate degradation; Dioxin degradation
